One subsystem of AGORA 1.03 Dialister invisus DSM 15470, a genome-scale metabolic model of Dialister invisus DSM 15470: 18 reactions and 2 genes.

1. Hydrolysis of L-alanyl-L-aspartate
   L-alanyl-L-aspartate + Water ⇌ L-alanine + L-aspartate(1-)  (cytosol)
   Genes: g.2571.peg.1769 or g.2571.peg.1373

2. Hydrolysis of L-alanyl-L-glutamine
   L-alanyl-L-glutamine + Water ⇌ L-alanine + L-glutamine  (cytosol)
   Genes: g.2571.peg.1769 or g.2571.peg.1373

3. Hydrolysis of L-alanyl-L-glutamate
   L-alanyl-L-glutamate + Water ⇌ L-alanine + L-glutamate(1-)  (cytosol)
   Genes: g.2571.peg.1769 or g.2571.peg.1373

4. Hydrolysis of L-alanylglycine
   L-alanylglycine + Water ⇌ L-alanine + Glycine  (cytosol)
   Genes: g.2571.peg.1769 or g.2571.peg.1373

5. Hydrolysis of L-alanyl-L-histidine
   L-alanyl-L-histidine + Water ⇌ L-alanine + L-histidine  (cytosol)
   Genes: g.2571.peg.1769 or g.2571.peg.1373

6. Hydrolysis of L-alanyl-L-leucine
   L-alanyl-L-leucine + Water ⇌ L-alanine + L-leucine  (cytosol)
   Genes: g.2571.peg.1769 or g.2571.peg.1373

7. Hydrolysis of L-alanyl-L-threonine
   L-alanyl-L-threonine + Water ⇌ L-alanine + L-threonine  (cytosol)
   Genes: g.2571.peg.1769 or g.2571.peg.1373

8. Hydrolysis of L-methionyl-L-alanine
   Water + L-methionyl-L-alanine ⇌ L-alanine + L-methionine  (cytosol)
   Genes: g.2571.peg.1769 or g.2571.peg.1373

9. Hydrolysis of Glycyl-L-methionine
   Glycyl-L-methionine + Water ⇌ Glycine + L-methionine  (cytosol)
   Genes: g.2571.peg.1769 or g.2571.peg.1373

10. Hydrolysis of Glycyl-L-asparagine
   Glycyl-L-asparagine + Water ⇌ L-asparagine + Glycine  (cytosol)
   Genes: g.2571.peg.1769 or g.2571.peg.1373

11. Hydrolysis of Glycyl-L-aspartate
   Glycyl-L-aspartate + Water ⇌ L-aspartate(1-) + Glycine  (cytosol)
   Genes: g.2571.peg.1769 or g.2571.peg.1373

12. Hydrolysis of Glycyl-L-glutamine
   Glycyl-L-glutamine + Water ⇌ L-glutamine + Glycine  (cytosol)
   Genes: g.2571.peg.1769 or g.2571.peg.1373

13. Hydrolysis of Glycyl-L-glutamate
   Glycyl-L-glutamate + Water ⇌ L-glutamate(1-) + Glycine  (cytosol)
   Genes: g.2571.peg.1769 or g.2571.peg.1373

14. Hydrolysis of Glycylleucine, EC 3.4.11.2
   Glycylleucine + Water ⇌ Glycine + L-leucine  (cytosol)
   Genes: g.2571.peg.1769 or g.2571.peg.1373

15. Hydrolysis of Glycylphenylalanine, EC 3.4.11.2, 3.4.13
   Glycylphenylalanine + Water ⇌ Glycine + L-phenylalanine  (cytosol)
   Genes: g.2571.peg.1769 or g.2571.peg.1373

16. Hydrolysis of Prolylglycine, EC 3.4.13.18
   Glycylproline + Water ⇌ Glycine + L-proline  (cytosol)
   Genes: g.2571.peg.1769 or g.2571.peg.1373

17. Hydrolysis of Glycyl-L-tyrosine
   Glycyl-L-tyrosine + Water ⇌ Glycine + L-tyrosine  (cytosol)
   Genes: g.2571.peg.1769 or g.2571.peg.1373

18. Gly-Cys aminopeptidase
   Gly-Cys + Water → L-cysteine + Glycine  (cytosol)
   Genes: g.2571.peg.1769 or g.2571.peg.1373

Subsystem: Peptide metabolism